One subsystem of 1776045.0 (lanl/friendlyNets), a genome-scale metabolic model of Clostridium sp. C105KSO13: 5 reactions and 10 genes.
The model file names no subsystems; reactions are grouped by the subsystem or pathway that their identifiers have in BiGG, VMH, KEGG or MetaCyc, so a group may be only a fragment of its pathway.

1. (R)-Glycerate:NAD+ oxidoreductase, EC 1.1.1.60
   NAD + Glycerate ⇌ Tartronate semialdehyde + NADH + H+  (cytosol)
   Genes: WP_089982685.1 or WP_089984940.1

2. (R)-Glycerate:NADP+ oxidoreductase, EC 1.1.1.60
   NADP + Glycerate ⇌ NADPH + H+ + Tartronate semialdehyde  (cytosol)
   Genes: WP_089982685.1 or WP_089984940.1

3. (R,R)-tartrate hydro-lyase (oxaloacetate-forming), EC 4.2.1.32
   Tartrate → H2O + Oxaloacetate  (cytosol)
   Genes: WP_089983966.1 or WP_089983967.1

4. Formate:NAD+ oxidoreductase, EC 1.17.1.9, 1.2.1.2
   NAD + Formate → NADH + CO2  (cytosol)
   Genes: WP_176699223.1 or WP_207644110.1 or WP_242862908.1 or WP_089983080.1

5. 2-Phosphoglycolate phosphohydrolase, EC 3.1.3.18
   2-Phosphoglycolate + H2O → Glycolate + Phosphate  (cytosol)
   Genes: WP_089983618.1 or WP_089984231.1

Genes: WP_089982685.1, WP_089984940.1, WP_089983966.1, WP_089983967.1, WP_176699223.1, WP_207644110.1, WP_242862908.1, WP_089983080.1, WP_089983618.1, WP_089984231.1

Subsystem: Glyoxylate and dicarboxylate metabolism